Exchange/demand reaction in Escherichia coli (part 2 of 3)
Subsystem of Escherichia_coli_str_K_12_substr_MG1655.mat&Lactobacillus_plantarum_JDM1.mat (Aruldoss-Immanuel/Community_model), a genome-scale metabolic model of Escherichia coli. It holds 1175 reactions and 215 genes.

206. mucin-type O-glycan No 55 exchange
   mucin-type O-glycan No 55 [e org1] ⇌ mucin-type O-glycan No 55 [community]
   Genes: exchange_reaction_org1

207. released mucin-type O-glycan No 55 exchange
   released mucin-type O-glycan No 55 [e org1] ⇌ released mucin-type O-glycan No 55 [community]
   Genes: exchange_reaction_org1

208. mucin-type O-glycan No 56 exchange
   mucin-type O-glycan No 56 [e org1] ⇌ mucin-type O-glycan No 56 [community]
   Genes: exchange_reaction_org1

209. released mucin-type O-glycan No 56 exchange
   released mucin-type O-glycan No 56 [e org1] ⇌ released mucin-type O-glycan No 56 [community]
   Genes: exchange_reaction_org1

210. mucin-type O-glycan No 57 exchange
   mucin-type O-glycan No 57 [e org1] ⇌ mucin-type O-glycan No 57 [community]
   Genes: exchange_reaction_org1

211. released mucin-type O-glycan No 57 exchange
   released mucin-type O-glycan No 57 [e org1] ⇌ released mucin-type O-glycan No 57 [community]
   Genes: exchange_reaction_org1

212. mucin-type O-glycan No 58 exchange
   mucin-type O-glycan No 58 [e org1] ⇌ mucin-type O-glycan No 58 [community]
   Genes: exchange_reaction_org1

213. released mucin-type O-glycan No 58 exchange
   released mucin-type O-glycan No 58 [e org1] ⇌ released mucin-type O-glycan No 58 [community]
   Genes: exchange_reaction_org1

214. released mucin-type O-glycan No 5 exchange
   released mucin-type O-glycan No 5 [e org1] ⇌ released mucin-type O-glycan No 5 [community]
   Genes: exchange_reaction_org1

215. mucin-type O-glycan No 6 exchange
   mucin-type O-glycan No 6 [e org1] ⇌ mucin-type O-glycan No 6 [community]
   Genes: exchange_reaction_org1

216. mucin-type O-glycan No 61 exchange
   mucin-type O-glycan No 61 [e org1] ⇌ mucin-type O-glycan No 61 [community]
   Genes: exchange_reaction_org1

217. released mucin-type O-glycan No 61 exchange
   released mucin-type O-glycan No 61 [e org1] ⇌ released mucin-type O-glycan No 61 [community]
   Genes: exchange_reaction_org1

218. mucin-type O-glycan No 64 exchange
   mucin-type O-glycan No 64 [e org1] ⇌ mucin-type O-glycan No 64 [community]
   Genes: exchange_reaction_org1

219. released mucin-type O-glycan No 64 exchange
   released mucin-type O-glycan No 64 [e org1] ⇌ released mucin-type O-glycan No 64 [community]
   Genes: exchange_reaction_org1

220. mucin-type O-glycan No 65 exchange
   mucin-type O-glycan No 65 [e org1] ⇌ mucin-type O-glycan No 65 [community]
   Genes: exchange_reaction_org1

221. released mucin-type O-glycan No 65 exchange
   released mucin-type O-glycan No 65 [e org1] ⇌ released mucin-type O-glycan No 65 [community]
   Genes: exchange_reaction_org1

222. mucin-type O-glycan No 66 exchange
   mucin-type O-glycan No 66 [e org1] ⇌ mucin-type O-glycan No 66 [community]
   Genes: exchange_reaction_org1

223. released mucin-type O-glycan No 66 exchange
   released mucin-type O-glycan No 66 [e org1] ⇌ released mucin-type O-glycan No 66 [community]
   Genes: exchange_reaction_org1

224. mucin-type O-glycan No 68 exchange
   mucin-type O-glycan No 68 [e org1] ⇌ mucin-type O-glycan No 68 [community]
   Genes: exchange_reaction_org1

225. released mucin-type O-glycan No 68 exchange
   released mucin-type O-glycan No 68 [e org1] ⇌ released mucin-type O-glycan No 68 [community]
   Genes: exchange_reaction_org1

226. mucin-type O-glycan No 69 exchange
   mucin-type O-glycan No 69 [e org1] ⇌ mucin-type O-glycan No 69 [community]
   Genes: exchange_reaction_org1

227. released mucin-type O-glycan No 69 exchange
   released mucin-type O-glycan No 69 [e org1] ⇌ released mucin-type O-glycan No 69 [community]
   Genes: exchange_reaction_org1

228. released mucin-type O-glycan No 6 exchange
   released mucin-type O-glycan No 6 [e org1] ⇌ released mucin-type O-glycan No 6 [community]
   Genes: exchange_reaction_org1

229. mucin-type O-glycan No 70 exchange
   mucin-type O-glycan No 70 [e org1] ⇌ mucin-type O-glycan No 70 [community]
   Genes: exchange_reaction_org1

230. released mucin-type O-glycan No 70 exchange
   released mucin-type O-glycan No 70 [e org1] ⇌ released mucin-type O-glycan No 70 [community]
   Genes: exchange_reaction_org1

231. mucin-type O-glycan No 71 exchange
   mucin-type O-glycan No 71 [e org1] ⇌ mucin-type O-glycan No 71 [community]
   Genes: exchange_reaction_org1

232. released mucin-type O-glycan No 71 exchange
   released mucin-type O-glycan No 71 [e org1] ⇌ released mucin-type O-glycan No 71 [community]
   Genes: exchange_reaction_org1

233. mucin-type O-glycan No 72 exchange
   mucin-type O-glycan No 72 [e org1] ⇌ mucin-type O-glycan No 72 [community]
   Genes: exchange_reaction_org1

234. released mucin-type O-glycan No 72 exchange
   released mucin-type O-glycan No 72 [e org1] ⇌ released mucin-type O-glycan No 72 [community]
   Genes: exchange_reaction_org1

235. mucin-type O-glycan No 74 exchange
   mucin-type O-glycan No 74 [e org1] ⇌ mucin-type O-glycan No 74 [community]
   Genes: exchange_reaction_org1

236. released mucin-type O-glycan No 74 exchange
   released mucin-type O-glycan No 74 [e org1] ⇌ released mucin-type O-glycan No 74 [community]
   Genes: exchange_reaction_org1

237. mucin-type O-glycan No 75 exchange
   mucin-type O-glycan No 75 [e org1] ⇌ mucin-type O-glycan No 75 [community]
   Genes: exchange_reaction_org1

238. released mucin-type O-glycan No 75 exchange
   released mucin-type O-glycan No 75 [e org1] ⇌ released mucin-type O-glycan No 75 [community]
   Genes: exchange_reaction_org1

239. mucin-type O-glycan No 77 exchange
   mucin-type O-glycan No 77 [e org1] ⇌ mucin-type O-glycan No 77 [community]
   Genes: exchange_reaction_org1

240. released mucin-type O-glycan No 77 exchange
   released mucin-type O-glycan No 77 [e org1] ⇌ released mucin-type O-glycan No 77 [community]
   Genes: exchange_reaction_org1

241. mucin-type O-glycan No 78 exchange
   mucin-type O-glycan No 78 [e org1] ⇌ mucin-type O-glycan No 78 [community]
   Genes: exchange_reaction_org1

242. released mucin-type O-glycan No 78 exchange
   released mucin-type O-glycan No 78 [e org1] ⇌ released mucin-type O-glycan No 78 [community]
   Genes: exchange_reaction_org1

243. mucin-type O-glycan No 79 exchange
   mucin-type O-glycan No 79 [e org1] ⇌ mucin-type O-glycan No 79 [community]
   Genes: exchange_reaction_org1

244. released mucin-type O-glycan No 79 exchange
   released mucin-type O-glycan No 79 [e org1] ⇌ released mucin-type O-glycan No 79 [community]
   Genes: exchange_reaction_org1

245. mucin-type O-glycan No 80 exchange
   mucin-type O-glycan No 80 [e org1] ⇌ mucin-type O-glycan No 80 [community]
   Genes: exchange_reaction_org1

246. released mucin-type O-glycan No 80 exchange
   released mucin-type O-glycan No 80 [e org1] ⇌ released mucin-type O-glycan No 80 [community]
   Genes: exchange_reaction_org1

247. mucin-type O-glycan No 81 exchange
   mucin-type O-glycan No 81 [e org1] ⇌ mucin-type O-glycan No 81 [community]
   Genes: exchange_reaction_org1

248. released mucin-type O-glycan No 81 exchange
   released mucin-type O-glycan No 81 [e org1] ⇌ released mucin-type O-glycan No 81 [community]
   Genes: exchange_reaction_org1

249. mucin-type O-glycan No 82 exchange
   mucin-type O-glycan No 82 [e org1] ⇌ mucin-type O-glycan No 82 [community]
   Genes: exchange_reaction_org1

250. released mucin-type O-glycan No 82 exchange
   released mucin-type O-glycan No 82 [e org1] ⇌ released mucin-type O-glycan No 82 [community]
   Genes: exchange_reaction_org1

251. mucin-type O-glycan No 83 exchange
   mucin-type O-glycan No 83 [e org1] ⇌ mucin-type O-glycan No 83 [community]
   Genes: exchange_reaction_org1

252. released mucin-type O-glycan No 83 exchange
   released mucin-type O-glycan No 83 [e org1] ⇌ released mucin-type O-glycan No 83 [community]
   Genes: exchange_reaction_org1

253. mucin-type O-glycan No 84 exchange
   mucin-type O-glycan No 84 [e org1] ⇌ mucin-type O-glycan No 84 [community]
   Genes: exchange_reaction_org1

254. released mucin-type O-glycan No 84 exchange
   released mucin-type O-glycan No 84 [e org1] ⇌ released mucin-type O-glycan No 84 [community]
   Genes: exchange_reaction_org1

255. mucin-type O-glycan No 85 exchange
   mucin-type O-glycan No 85 [e org1] ⇌ mucin-type O-glycan No 85 [community]
   Genes: exchange_reaction_org1

256. released mucin-type O-glycan No 85 exchange
   released mucin-type O-glycan No 85 [e org1] ⇌ released mucin-type O-glycan No 85 [community]
   Genes: exchange_reaction_org1

257. mucin-type O-glycan No 90 exchange
   mucin-type O-glycan No 90 [e org1] ⇌ mucin-type O-glycan No 90 [community]
   Genes: exchange_reaction_org1

258. released mucin-type O-glycan No 90 exchange
   released mucin-type O-glycan No 90 [e org1] ⇌ released mucin-type O-glycan No 90 [community]
   Genes: exchange_reaction_org1

259. mucin-type O-glycan No 91 exchange
   mucin-type O-glycan No 91 [e org1] ⇌ mucin-type O-glycan No 91 [community]
   Genes: exchange_reaction_org1

260. released mucin-type O-glycan No 91 exchange
   released mucin-type O-glycan No 91 [e org1] ⇌ released mucin-type O-glycan No 91 [community]
   Genes: exchange_reaction_org1

261. mucin-type O-glycan No 92 exchange
   mucin-type O-glycan No 92 [e org1] ⇌ mucin-type O-glycan No 92 [community]
   Genes: exchange_reaction_org1

262. released mucin-type O-glycan No 92 exchange
   released mucin-type O-glycan No 92 [e org1] ⇌ released mucin-type O-glycan No 92 [community]
   Genes: exchange_reaction_org1

263. mucin-type O-glycan No 93 exchange
   mucin-type O-glycan No 93 [e org1] ⇌ mucin-type O-glycan No 93 [community]
   Genes: exchange_reaction_org1

264. released mucin-type O-glycan No 93 exchange
   released mucin-type O-glycan No 93 [e org1] ⇌ released mucin-type O-glycan No 93 [community]
   Genes: exchange_reaction_org1

265. mucin-type O-glycan No 94 exchange
   mucin-type O-glycan No 94 [e org1] ⇌ mucin-type O-glycan No 94 [community]
   Genes: exchange_reaction_org1

266. released mucin-type O-glycan No 94 exchange
   released mucin-type O-glycan No 94 [e org1] ⇌ released mucin-type O-glycan No 94 [community]
   Genes: exchange_reaction_org1

267. mucin-type O-glycan No 95 exchange
   mucin-type O-glycan No 95 [e org1] ⇌ mucin-type O-glycan No 95 [community]
   Genes: exchange_reaction_org1

268. released mucin-type O-glycan No 95 exchange
   released mucin-type O-glycan No 95 [e org1] ⇌ released mucin-type O-glycan No 95 [community]
   Genes: exchange_reaction_org1

269. mucin-type O-glycan No 96 exchange
   mucin-type O-glycan No 96 [e org1] ⇌ mucin-type O-glycan No 96 [community]
   Genes: exchange_reaction_org1

270. released mucin-type O-glycan No 96 exchange
   released mucin-type O-glycan No 96 [e org1] ⇌ released mucin-type O-glycan No 96 [community]
   Genes: exchange_reaction_org1

271. mucin-type O-glycan No 97 exchange
   mucin-type O-glycan No 97 [e org1] ⇌ mucin-type O-glycan No 97 [community]
   Genes: exchange_reaction_org1

272. released mucin-type O-glycan No 97 exchange
   released mucin-type O-glycan No 97 [e org1] ⇌ released mucin-type O-glycan No 97 [community]
   Genes: exchange_reaction_org1

273. mucin-type O-glycan No 98 exchange
   mucin-type O-glycan No 98 [e org1] ⇌ mucin-type O-glycan No 98 [community]
   Genes: exchange_reaction_org1

274. released mucin-type O-glycan No 98 exchange
   released mucin-type O-glycan No 98 [e org1] ⇌ released mucin-type O-glycan No 98 [community]
   Genes: exchange_reaction_org1

275. mucin-type O-glycan No 99 exchange
   mucin-type O-glycan No 99 [e org1] ⇌ mucin-type O-glycan No 99 [community]
   Genes: exchange_reaction_org1

276. released mucin-type O-glycan No 99 exchange
   released mucin-type O-glycan No 99 [e org1] ⇌ released mucin-type O-glycan No 99 [community]
   Genes: exchange_reaction_org1

277. T antigen (core 1) exchange
   T antigen (core 1) [e org1] ⇌ T antigen (core 1) [community]
   Genes: exchange_reaction_org1

278. Tn_antigen (mucin O-glycan) exchange
   Tn antigen [e org1] ⇌ Tn antigen [community]
   Genes: exchange_reaction_org1

279. Acetate exchange
   acetate [e org1] ⇌ acetate [community]

280. Acetate exchange
   acetate [e org2] ⇌ acetate [community]

281. Acetoacetate exchange
   acetoacetate [e org1] ⇌ acetoacetate [community]

282. Acetaldehyde exchange
   acetaldehyde [e org1] ⇌ acetaldehyde [community]

283. Acetaldehyde exchange
   acetaldehyde [e org2] ⇌ acetaldehyde [community]

284. N-acetylgalactosamine exchange
   N-acetyl-D-galactosamine [e org1] ⇌ N-acetyl-D-galactosamine [community]
   Genes: exchange_reaction_org1

285. N-Acetyl-D-glucosamine exchange
   N-acetyl-D-glucosamine [e org1] ⇌ N-acetyl-D-glucosamine [community]
   Genes: exchange_reaction_org1

286. N-Acetyl-D-glucosamine exchange
   N-acetyl-D-glucosamine [e org2] ⇌ N-acetyl-D-glucosamine [community]

287. N-Acetylneuraminate exchange
   N-acetylneuraminate [e org1] ⇌ N-acetylneuraminate [community]
   Genes: exchange_reaction_org1

288. Alpha-2,6-N-acetylneuraminate-N-acetylgalactosamine exchange
   Alpha-2,6-N-acetylneuraminate-N-acetylgalactosamine [e org1] ⇌ Alpha-2,6-N-acetylneuraminate-N-acetylgalactosamine [community]
   Genes: exchange_reaction_org1

289. exchange reaction for Adenosine
   Adenosine [e org1] ⇌ Adenosine [community]

290. Adenosylcobalamin exchange
   Adenosylcobalamin [e org1] ⇌ Adenosylcobalamin [community]

291. Beta-1,3-N-acetylglucosamine-N-acetylgalactosamine exchange
   Beta-1,3-N-acetylglucosamine-N-acetylgalactosamine [e org1] ⇌ Beta-1,3-N-acetylglucosamine-N-acetylgalactosamine [community]
   Genes: exchange_reaction_org1

292. Beta-1,6-N-acetylglucosamine-N-acetylgalactosamine exchange
   Beta-1,6-N-acetylglucosamine-N-acetylgalactosamine [e org1] ⇌ Beta-1,6-N-acetylglucosamine-N-acetylgalactosamine [community]
   Genes: exchange_reaction_org1

293. 2-Oxoglutarate exchange
   2-Oxoglutarate [e org1] ⇌ 2-Oxoglutarate [community]

294. 2-Oxoglutarate exchange
   2-Oxoglutarate [e org2] ⇌ 2-Oxoglutarate [community]

295. D-Alanine exchange
   D-alanine [e org1] ⇌ D-alanine [community]

296. D-Alanine exchange
   D-alanine [e org2] ⇌ D-alanine [community]

297. exchange reaction for L-alanine
   L-alanine [e org1] ⇌ L-alanine [community]

298. exchange reaction for L-alanine
   L-alanine [e org2] ⇌ L-alanine [community]

299. L-alanyl-L-aspartate exchange
   L-alanyl-L-aspartate [e org1] ⇌ L-alanyl-L-aspartate [community]

300. L-alanyl-L-aspartate exchange
   L-alanyl-L-aspartate [e org2] ⇌ L-alanyl-L-aspartate [community]

301. L-alanyl-L-glutamine exchange
   L-alanyl-L-glutamine [e org1] ⇌ L-alanyl-L-glutamine [community]

302. L-alanyl-L-glutamine exchange
   L-alanyl-L-glutamine [e org2] ⇌ L-alanyl-L-glutamine [community]

303. L-alanyl-L-glutamate exchange
   L-alanyl-L-glutamate [e org1] ⇌ L-alanyl-L-glutamate [community]

304. L-alanyl-L-glutamate exchange
   L-alanyl-L-glutamate [e org2] ⇌ L-alanyl-L-glutamate [community]

305. L-alanylglycine exchange
   L-alanylglycine [e org1] ⇌ L-alanylglycine [community]

306. L-alanylglycine exchange
   L-alanylglycine [e org2] ⇌ L-alanylglycine [community]

307. L-alanyl-L-histidine exchange
   L-alanyl-L-histidine [e org1] ⇌ L-alanyl-L-histidine [community]

308. L-alanyl-L-histidine exchange
   L-alanyl-L-histidine [e org2] ⇌ L-alanyl-L-histidine [community]

309. L-alanyl-L-leucine exchange
   L-alanyl-L-leucine [e org1] ⇌ L-alanyl-L-leucine [community]

310. L-alanyl-L-leucine exchange
   L-alanyl-L-leucine [e org2] ⇌ L-alanyl-L-leucine [community]

311. L-alanyl-L-threonine exchange
   L-alanyl-L-threonine [e org1] ⇌ L-alanyl-L-threonine [community]

312. L-alanyl-L-threonine exchange
   L-alanyl-L-threonine [e org2] ⇌ L-alanyl-L-threonine [community]

313. Allantoin exchange
   Allantoin [e org1] ⇌ Allantoin [community]

314. Allantoin exchange
   Allantoin [e org2] ⇌ Allantoin [community]

315. L-Arabinose exchange
   L-arabinose [e org1] ⇌ L-arabinose [community]

316. L-Arabinose exchange
   L-arabinose [e org2] ⇌ L-arabinose [community]

317. Arbutin exchange
   Arbutin [e org1] ⇌ Arbutin [community]

318. Arbutin exchange
   Arbutin [e org2] ⇌ Arbutin [community]

319. L-Arginine exchange
   L-argininium(1+) [e org1] ⇌ L-argininium(1+) [community]

320. exchange reaction for L-asparagine
   L-asparagine [e org1] ⇌ L-asparagine [community]

321. exchange reaction for L-asparagine
   L-asparagine [e org2] ⇌ L-asparagine [community]

322. arsenite exchange
   arsenite [e org1] ⇌ arsenite [community]

323. Arsenate exchange
   arsenate [e org1] ⇌ arsenate [community]

324. L-Aspartate exchange
   L-aspartate(1-) [e org1] ⇌ L-aspartate(1-) [community]

325. L-Aspartate exchange
   L-aspartate(1-) [e org2] ⇌ L-aspartate(1-) [community]

326. Biotin exchange
   Biotin [e org1] ⇌ Biotin [community]

327. Biotin exchange
   Biotin [e org2] ⇌ Biotin [community]

328. Butyrate (n-C4:0) exchange
   butyrate [e org1] ⇌ butyrate [community]

329. butanesulfonate exchange
   butanesulfonate [e org1] ⇌ butanesulfonate [community]

330. Calcium exchange
   calcium(2+) [e org1] ⇌ calcium(2+) [community]

331. Calcium exchange
   calcium(2+) [e org2] ⇌ calcium(2+) [community]

332. Cob(I)alamin exchange
   Cob(I)alamin [e org1] ⇌ Cob(I)alamin [community]

333. Cob(II)alamin exchange
   Cob(II)alamin [e org1] ⇌ Cob(II)alamin [community]

334. Cadmium exchange
   Cadmium [e org1] ⇌ Cadmium [community]

335. Cadmium exchange
   Cadmium [e org2] ⇌ Cadmium [community]

336. Cys-Gly exchange
   L-cysteinylglycine [e org1] ⇌ L-cysteinylglycine [community]

337. Cys-Gly exchange
   L-cysteinylglycine [e org2] ⇌ L-cysteinylglycine [community]

338. exchange reaction for Choline
   Choline [e org1] ⇌ Choline [community]

339. exchange reaction for Choline
   Choline [e org2] ⇌ Choline [community]

340. exchange reaction for cholate
   Cholate [e org1] ⇌ Cholate [community]

341. exchange reaction for cholate
   Cholate [e org2] ⇌ Cholate [community]

342. trans-Cinnamate exchange
   trans-Cinnamate [e org1] ⇌ trans-Cinnamate [community]

343. Citrate exchange
   Citrate [e org1] ⇌ Citrate [community]

344. Citrate exchange
   Citrate [e org2] ⇌ Citrate [community]

345. exchange reaction for Chloride
   Chloride [e org1] ⇌ Chloride [community]

346. exchange reaction for Chloride
   Chloride [e org2] ⇌ Chloride [community]

347. CO2 exchange
   CO2 [e org1] ⇌ CO2 [community]

348. Co2+ exchange
   Co2+ [e org1] ⇌ Co2+ [community]

349. Co2+ exchange
   Co2+ [e org2] ⇌ Co2+ [community]

350. Core2 (mucin O-glycan) exchange
   Core 2 [e org1] ⇌ Core 2 [community]
   Genes: exchange_reaction_org1

351. released Core 2 exchange
   released Core 2 [e org1] ⇌ released Core 2 [community]
   Genes: exchange_reaction_org1

352. Core3 (mucin O-glycan) exchange
   Core 3 [e org1] ⇌ Core 3 [community]
   Genes: exchange_reaction_org1

353. Core6 (mucin O-glycan) exchange
   Core 6 [e org1] ⇌ Core 6 [community]
   Genes: exchange_reaction_org1

354. Core 8 exchange
   Core 8 [e org1] ⇌ Core 8 [community]
   Genes: exchange_reaction_org1

355. exchange reaction for L-Carnitine
   L-Carnitine [e org1] ⇌ L-Carnitine [community]

356. exchange reaction for L-Carnitine
   L-Carnitine [e org2] ⇌ L-Carnitine [community]

357. Cytosine exchange
   cytosine [e org1] ⇌ cytosine [community]

358. Cytosine exchange
   cytosine [e org2] ⇌ cytosine [community]

359. Crotonobetaine exchange
   crotonobetaine [e org1] ⇌ crotonobetaine [community]

360. Cu2+ exchange
   Cu2+ [e org1] ⇌ Cu2+ [community]

361. Cu2+ exchange
   Cu2+ [e org2] ⇌ Cu2+ [community]

362. Cyanate exchange
   Cyanate [e org1] ⇌ Cyanate [community]

363. exchange reaction for L-cysteine
   L-cysteine [e org1] ⇌ L-cysteine [community]

364. exchange reaction for L-cysteine
   L-cysteine [e org2] ⇌ L-cysteine [community]

365. exchange reaction for Cytidine
   Cytidine [e org1] ⇌ Cytidine [community]

366. exchange reaction for 2-deoxyadenosine
   2-deoxyadenosine [e org1] ⇌ 2-deoxyadenosine [community]

367. exchange reaction for Deoxycytidine
   Deoxycytidine [e org1] ⇌ Deoxycytidine [community]

368. laurate exchange
   laurate [e org1] ⇌ laurate [community]

369. laurate exchange
   laurate [e org2] ⇌ laurate [community]

370. exchange reaction for Deoxyguanosine
   Deoxyguanosine [e org1] ⇌ Deoxyguanosine [community]

371. 2,3-dihydroxicinnamic acid exchange
   2,3-dihydroxicinnamic acid [e org1] ⇌ 2,3-dihydroxicinnamic acid [community]

372. 3-(2,3-Dihydroxyphenyl)propanoate exchange
   3-(2,3-Dihydroxyphenyl)propanoate [e org1] ⇌ 3-(2,3-Dihydroxyphenyl)propanoate [community]

373. exchange reaction for Deoxyinosine
   Deoxyinosine [e org1] ⇌ Deoxyinosine [community]

374. Dimethyl sulfide exchange
   Dimethyl sulfide [e org1] ⇌ Dimethyl sulfide [community]

375. Dimethyl sulfoxide exchange
   Dimethyl sulfoxide [e org1] ⇌ Dimethyl sulfoxide [community]

376. Deoxyribose exchange
   2-deoxy-D-ribose [e org1] ⇌ 2-deoxy-D-ribose [community]

377. Deoxyribose exchange
   2-deoxy-D-ribose [e org2] ⇌ 2-deoxy-D-ribose [community]

378. exchange reaction for Deoxyuridine
   Deoxyuridine [e org1] ⇌ Deoxyuridine [community]

379. Ethanolamine exchange
   etha [e org1] ⇌ etha [community]

380. ethanesulfonate exchange
   ethanesulfonate [e org1] ⇌ ethanesulfonate [community]

381. Ethanol exchange
   ethanol [e org1] ⇌ ethanol [community]

382. Ethanol exchange
   ethanol [e org2] ⇌ ethanol [community]

383. F1alpha (mucin O-glycan) exchange
   F1alpha [e org1] ⇌ F1alpha [community]
   Genes: exchange_reaction_org1

384. released F1alpha antigen exchange
   released F1alpha antigen [e org1] ⇌ released F1alpha antigen [community]
   Genes: exchange_reaction_org1

385. EX_fe2(u)
   Fe2+ [e org1] ⇌ Fe2+ [community]

386. EX_fe2(u)
   Fe2+ [e org2] ⇌ Fe2+ [community]

387. Fe3+ exchange
   Fe3+ [e org1] ⇌ Fe3+ [community]

388. Fe3+ exchange
   Fe3+ [e org2] ⇌ Fe3+ [community]

389. Ferrichrome exchange
   Ferrichrome [e org1] ⇌ Ferrichrome [community]

390. Formate exchange
   Formate [e org1] ⇌ Formate [community]

391. Formate exchange
   Formate [e org2] ⇌ Formate [community]

392. exchange reaction for D-Fructose
   D-Fructose [e org1] ⇌ D-Fructose [community]

393. exchange reaction for D-Fructose
   D-Fructose [e org2] ⇌ D-Fructose [community]

394. L-Fucose 1-phosphate exchange
   L-Fucose 1-phosphate [e org1] ⇌ L-Fucose 1-phosphate [community]

395. L-Fucose exchange
   L-fucose [e org1] ⇌ L-fucose [community]
   Genes: exchange_reaction_org1

396. exchange reaction for fumarate
   Fumarate [e org1] ⇌ Fumarate [community]

397. D-Glucose 6-phosphate exchange
   D-Glucose 6-phosphate [e org1] ⇌ D-Glucose 6-phosphate [community]

398. exchange reaction for D-Galactose
   D-Galactose [e org1] ⇌ D-Galactose [community]
   Genes: exchange_reaction_org1

399. exchange reaction for D-Galactose
   D-Galactose [e org2] ⇌ D-Galactose [community]

400. Alpha-1,3-Galactose-N-acetylgalactosamine exchange
   Alpha-1,3-Galactose-N-acetylgalactosamine [e org1] ⇌ Alpha-1,3-Galactose-N-acetylgalactosamine [community]
   Genes: exchange_reaction_org1

401. Beta-1,3-Galactose-N-acetylgalactosamine exchange
   Beta-1,3-Galactose-N-acetylgalactosamine [e org1] ⇌ Beta-1,3-Galactose-N-acetylgalactosamine [community]
   Genes: exchange_reaction_org1

402. D-Galactarate exchange
   D-Galactarate [e org1] ⇌ D-Galactarate [community]

403. D-Galactonate exchange
   D-Galactonate [e org1] ⇌ D-Galactonate [community]

404. Galactitol exchange
   galactitol [e org1] ⇌ galactitol [community]

405. Galactitol exchange
   galactitol [e org2] ⇌ galactitol [community]

406. D-Galacturonate exchange
   D-Galacturonate [e org1] ⇌ D-Galacturonate [community]

407. gamma-butyrobetaine exchange
   gamma-butyrobetaine [e org1] ⇌ gamma-butyrobetaine [community]

408. Glycolaldehyde exchange
   glycolaldehyde [e org1] ⇌ glycolaldehyde [community]

409. Glycolaldehyde exchange
   glycolaldehyde [e org2] ⇌ glycolaldehyde [community]

410. D-Glucose exchange
   D-glucose [e org1] ⇌ D-glucose [community]

411. D-Glucose exchange
   D-glucose [e org2] ⇌ D-glucose [community]

412. D-Gluconate exchange
   D-gluconate [e org1] ⇌ D-gluconate [community]

413. D-Gluconate exchange
   D-gluconate [e org2] ⇌ D-gluconate [community]

414. D-Glucarate exchange
   D-glucarate(2-) [e org1] ⇌ D-glucarate(2-) [community]

415. D-glucuronate exchange
   D-glucuronate [e org1] ⇌ D-glucuronate [community]

416. exchange reaction for L-glutamine
   L-glutamine [e org1] ⇌ L-glutamine [community]

417. exchange reaction for L-glutamine
   L-glutamine [e org2] ⇌ L-glutamine [community]

418. L-Glutamate exchange
   L-glutamate(1-) [e org1] ⇌ L-glutamate(1-) [community]

419. L-Glutamate exchange
   L-glutamate(1-) [e org2] ⇌ L-glutamate(1-) [community]

420. exchange reaction for Glycine
   Glycine [e org1] ⇌ Glycine [community]

421. exchange reaction for Glycine
   Glycine [e org2] ⇌ Glycine [community]

422. Glycyl-L-asparagine exchange
   Glycyl-L-asparagine [e org1] ⇌ Glycyl-L-asparagine [community]

423. Glycyl-L-asparagine exchange
   Glycyl-L-asparagine [e org2] ⇌ Glycyl-L-asparagine [community]

424. Glycyl-L-aspartate exchange
   Glycyl-L-aspartate [e org1] ⇌ Glycyl-L-aspartate [community]

425. Glycyl-L-aspartate exchange
   Glycyl-L-aspartate [e org2] ⇌ Glycyl-L-aspartate [community]

426. Glycine betaine exchange
   glycine betaine [e org1] ⇌ glycine betaine [community]

427. Glycine betaine exchange
   glycine betaine [e org2] ⇌ glycine betaine [community]

428. Glycerol exchange
   Glycerol [e org1] ⇌ Glycerol [community]

429. Glycerol exchange
   Glycerol [e org2] ⇌ Glycerol [community]

430. Ex_glyc3p[e]
   Glycerol 3-phosphate [e org1] ⇌ Glycerol 3-phosphate [community]

431. Ex_glyc3p[e]
   Glycerol 3-phosphate [e org2] ⇌ Glycerol 3-phosphate [community]

432. Glycolate exchange
   glycolate [e org1] ⇌ glycolate [community]

433. Gly-Cys exchange reaction
   Gly-Cys [e org1] ⇌ Gly-Cys [community]

434. Gly-Cys exchange reaction
   Gly-Cys [e org2] ⇌ Gly-Cys [community]

435. Glycyl-L-glutamine exchange
   Glycyl-L-glutamine [e org1] ⇌ Glycyl-L-glutamine [community]

436. Glycyl-L-glutamine exchange
   Glycyl-L-glutamine [e org2] ⇌ Glycyl-L-glutamine [community]

437. Glycyl-L-glutamate exchange
   Glycyl-L-glutamate [e org1] ⇌ Glycyl-L-glutamate [community]

438. Glycyl-L-glutamate exchange
   Glycyl-L-glutamate [e org2] ⇌ Glycyl-L-glutamate [community]

439. Glycylleucine exchange
   Glycylleucine [e org1] ⇌ Glycylleucine [community]

440. Glycylleucine exchange
   Glycylleucine [e org2] ⇌ Glycylleucine [community]

441. Glycyl-L-methionine exchange
   Glycyl-L-methionine [e org1] ⇌ Glycyl-L-methionine [community]

442. Glycyl-L-methionine exchange
   Glycyl-L-methionine [e org2] ⇌ Glycyl-L-methionine [community]

443. exchange reaction for glycylphenylalaine
   Glycylphenylalanine [e org1] ⇌ Glycylphenylalanine [community]

444. exchange reaction for glycylphenylalaine
   Glycylphenylalanine [e org2] ⇌ Glycylphenylalanine [community]

445. Glycylproline exchange
   Glycylproline [e org1] ⇌ Glycylproline [community]

446. Glycylproline exchange
   Glycylproline [e org2] ⇌ Glycylproline [community]

447. Glycyl-L-tyrosine exchange
   Glycyl-L-tyrosine [e org1] ⇌ Glycyl-L-tyrosine [community]

448. Glycyl-L-tyrosine exchange
   Glycyl-L-tyrosine [e org2] ⇌ Glycyl-L-tyrosine [community]

449. exchange reaction for Guanosine
   Guanosine [e org1] ⇌ Guanosine [community]

450. exchange reaction for proton
   H+ [e org1] ⇌ H+ [community]
   Genes: exchange_reaction_org1

451. H2 exchange
   Hydrogen [e org1] ⇌ Hydrogen [community]

452. H2O exchange
   H2O [e org1] ⇌ H2O [community]
   Genes: exchange_reaction_org1

453. Hydrogen sulfide exchange
   Hydrogen sulfide [e org1] ⇌ Hydrogen sulfide [community]

454. Hexadecanoate (n-C16:0) exchange
   Hexadecanoate (n-C16:0) [e org1] ⇌ Hexadecanoate (n-C16:0) [community]

455. Hexadecanoate (n-C16:0) exchange
   Hexadecanoate (n-C16:0) [e org2] ⇌ Hexadecanoate (n-C16:0) [community]

456. Hexanesulfonate exchange
   hexanesulfonate [e org1] ⇌ hexanesulfonate [community]

457. Hg2+ exchange
   Hg2+ [e org1] ⇌ Hg2+ [community]

458. Hg2+ exchange
   Hg2+ [e org2] ⇌ Hg2+ [community]

459. exchange reaction for L-histidine
   L-histidine [e org1] ⇌ L-histidine [community]

460. exchange reaction for L-histidine
   L-histidine [e org2] ⇌ L-histidine [community]

461. Hypoxanthine exchange
   Hypoxanthine [e org1] ⇌ Hypoxanthine [community]

462. Hypoxanthine exchange
   Hypoxanthine [e org2] ⇌ Hypoxanthine [community]

463. L-Idonate exchange
   L-Idonate [e org1] ⇌ L-Idonate [community]

464. L-Isoleucine exchange
   L-isoleucine [e org1] ⇌ L-isoleucine [community]

465. L-Isoleucine exchange
   L-isoleucine [e org2] ⇌ L-isoleucine [community]

466. Indole exchange
   Indole [e org1] ⇌ Indole [community]

467. Inosine exchange
   Inosine [e org1] ⇌ Inosine [community]

468. Isethionic acid exchange
   Isethionic acid [e org1] ⇌ Isethionic acid [community]

469. K+ exchange
   potassium [e org1] ⇌ potassium [community]

470. K+ exchange
   potassium [e org2] ⇌ potassium [community]

471. D-lactate exchange
   (R)-lactate [e org1] ⇌ (R)-lactate [community]

472. D-lactate exchange
   (R)-lactate [e org2] ⇌ (R)-lactate [community]

473. L-Lactate exchange
   (S)-lactate [e org1] ⇌ (S)-lactate [community]
   Genes: exchange_reaction_org1

474. L-Lactate exchange
   (S)-lactate [e org2] ⇌ (S)-lactate [community]

475. Lactose exchange
   Lactose [e org1] ⇌ Lactose [community]

476. Lactose exchange
   Lactose [e org2] ⇌ Lactose [community]

477. L-Leucine exchange
   L-leucine [e org1] ⇌ L-leucine [community]

478. L-Leucine exchange
   L-leucine [e org2] ⇌ L-leucine [community]

479. L-Lysine exchange
   L-lysinium(1+) [e org1] ⇌ L-lysinium(1+) [community]

480. L-Lysine exchange
   L-lysinium(1+) [e org2] ⇌ L-lysinium(1+) [community]

481. Exchange of L-malate
   (S)-malate(2-) [e org1] ⇌ (S)-malate(2-) [community]

482. Exchange of L-malate
   (S)-malate(2-) [e org2] ⇌ (S)-malate(2-) [community]

483. Maltose exchange
   Maltose [e org1] ⇌ Maltose [community]

484. Maltose exchange
   Maltose [e org2] ⇌ Maltose [community]

485. Maltohexaose exchange
   Maltohexaose [e org1] ⇌ Maltohexaose [community]

486. Maltohexaose exchange
   Maltohexaose [e org2] ⇌ Maltohexaose [community]

487. Maltotriose exchange
   maltotriose [e org1] ⇌ maltotriose [community]

488. Maltotriose exchange
   maltotriose [e org2] ⇌ maltotriose [community]

489. exchange reaction for D-Mannose
   D-Mannose [e org1] ⇌ D-Mannose [community]

490. exchange reaction for D-Mannose
   D-Mannose [e org2] ⇌ D-Mannose [community]

491. D-Mannose 6-phosphate exchange
   D-Mannose 6-phosphate [e org1] ⇌ D-Mannose 6-phosphate [community]

492. Mannotriose exchange
   mannotriose (beta-1,4) [e org1] ⇌ mannotriose (beta-1,4) [community]

493. Mannotriose exchange
   mannotriose (beta-1,4) [e org2] ⇌ mannotriose (beta-1,4) [community]

494. Melibiose exchange
   Melibiose [e org1] ⇌ Melibiose [community]

495. Melibiose exchange
   Melibiose [e org2] ⇌ Melibiose [community]

496. D-Methionine exchange
   D-Methionine [e org1] ⇌ D-Methionine [community]

497. D-Methionine exchange
   D-Methionine [e org2] ⇌ D-Methionine [community]

498. L-Methionine exchange
   L-methionine [e org1] ⇌ L-methionine [community]

499. L-Methionine exchange
   L-methionine [e org2] ⇌ L-methionine [community]

500. L-methionyl-L-alanine exchange
   L-methionyl-L-alanine [e org1] ⇌ L-methionyl-L-alanine [community]

501. L-methionyl-L-alanine exchange
   L-methionyl-L-alanine [e org2] ⇌ L-methionyl-L-alanine [community]

502. L-methionine-R-sulfoxide exchange
   L-methionine-R-sulfoxide [e org1] ⇌ L-methionine-R-sulfoxide [community]

503. L-methionine-R-sulfoxide exchange
   L-methionine-R-sulfoxide [e org2] ⇌ L-methionine-R-sulfoxide [community]

504. L-Methionine S-oxide exchange
   L-Methionine Sulfoxide [e org1] ⇌ L-Methionine Sulfoxide [community]

505. L-Methionine S-oxide exchange
   L-Methionine Sulfoxide [e org2] ⇌ L-Methionine Sulfoxide [community]

506. Mg exchange
   magnesium [e org1] ⇌ magnesium [community]

507. Mg exchange
   magnesium [e org2] ⇌ magnesium [community]

508. Mn2+ exchange
   Mn2+ [e org1] ⇌ Mn2+ [community]

509. Mn2+ exchange
   Mn2+ [e org2] ⇌ Mn2+ [community]

510. D-Mannitol exchange
   D-Mannitol [e org1] ⇌ D-Mannitol [community]

511. D-Mannitol exchange
   D-Mannitol [e org2] ⇌ D-Mannitol [community]

512. 3-(n-Morpholino)Propanesulfonic Acid exchange
   3-(n-Morpholino)Propanesulfonic Acid [e org1] ⇌ 3-(n-Morpholino)Propanesulfonic Acid [community]

513. methanesulfonate exchange
   methanesulfonate [e org1] ⇌ methanesulfonate [community]

514. exchange reaction for Sodium
   Sodium [e org1] ⇌ Sodium [community]
   Genes: exchange_reaction_org1

515. Nicotinate exchange
   Nicotinate [e org1] ⇌ Nicotinate [community]

516. Nicotinate exchange
   Nicotinate [e org2] ⇌ Nicotinate [community]

517. Ammonia exchange
   Ammonium [e org1] ⇌ Ammonium [community]

518. NMN exchange
   NMN [e org1] ⇌ NMN [community]

519. NMN exchange
   NMN [e org2] ⇌ NMN [community]

520. Nitrite exchange
   Nitrite [e org1] ⇌ Nitrite [community]

521. Nitrite exchange
   Nitrite [e org2] ⇌ Nitrite [community]

522. Nitrate exchange
   Nitrate [e org1] ⇌ Nitrate [community]

523. Nitrate exchange
   Nitrate [e org2] ⇌ Nitrate [community]

524. exchange reaction for oxugen
   O2 [e org1] ⇌ O2 [community]

525. echange reaction for octadecanoate (n-C18:0)
   octadecanoate (n-C18:0) [e org1] ⇌ octadecanoate (n-C18:0) [community]